1628085.168 (emmamglass/ProbioticsAndWomensHealth): Benzoate degradation
Organism: Agathobaculum butyriciproducens
6 reactions and 6 genes.
The model file names no subsystems; reactions are grouped by the subsystem or pathway that their identifiers have in BiGG, VMH, KEGG or MetaCyc, so a group may be only a fragment of its pathway.
The model names genes by KEGG entries, such as cazo:G3A45_12595. These are probably homologs, not this organism's own genes.

1. (S)-3-Hydroxybutanoyl-CoA:NADP+ oxidoreductase (rxn34632_c), EC 1.1.1.157
   NADPH + H+ + Acetoacetyl-CoA <=> (S)-3-Hydroxybutyryl-CoA + NADP  (cytosol)
   Genes: cazo:G3A45_12595

2. 4-Carboxymuconolactone carboxy-lyase (rxn02483_c), EC 4.1.1.44
   4-Carboxymuconolactone + H+ => 3-oxoadipate-enol-lactone + CO2  (cytosol)
   Genes: bprs:CK3_15010 or rob:CK5_05790

3. 4-Carboxymethylbut-3-en-4-olide enol-lactonohydrolase (rxn02144_c), EC 3.1.1.24
   3-oxoadipate-enol-lactone + H2O <=> 3-Oxoadipate + H+  (cytosol)
   Genes: fpl:Ferp_0905

4. 2,3-Dihydroxybenzoate carboxy-lyase (rxn00592_c), EC 4.1.1.46
   2,3-Dihydroxybenzoate + H+ => Catechol + CO2  (cytosol)
   Genes: psin:CAK95_17060

5. 4-Hydroxy-4-Methyl-2-Oxoglutarate Pyruvate-Lyase (Pyruvate-Forming) (rxn00004_c), EC 4.1.3.17
   Parapyruvate <=> 2 Pyruvate  (cytosol)
   Genes: stre:GZL_00903

6. 4-Carboxy-4-Hydroxy-2-Oxoadipate Oxaloacetate-Lyase (Pyruvate-Forming) (rxn00255_c), EC 4.1.3.17
   4-Carboxy-4-hydroxy-2-oxoadipate <=> Pyruvate + Oxaloacetate  (cytosol)
   Genes: stre:GZL_00903